B_xylanisolvens (behzadk/ParaGEM): Vitamins and Cofactor Biosynthesis
Organism: an organism or community that the file does not name
5 reactions and 3 genes.
The model file names no subsystems; reactions are grouped by the subsystem or pathway that their identifiers have in BiGG, VMH, KEGG or MetaCyc, so a group may be only a fragment of its pathway.

1. Oxygen Independent coproporphyrinogen-III oxidase
   2 S-Adenosyl-L-methionine + Coproporphyrinogen III + 2 Nicotinamide adenine dinucleotide phosphate - reduced + 2 Ferredoxin (oxidized form 4:2) -> 2 CO2 + 2 5'-Deoxyadenosine + 2 H+ + 2 L-Methionine + 2 Nicotinamide adenine dinucleotide phosphate + Protoporphyrinogen IX + 2 Ferredoxin (reduced form 4:2)  (cytosol)
   Genes: EIY84936_1

2. Hydroxymethylpyrimidine kinase (CTP)
   4-Amino-5-hydroxymethyl-2-methylpyrimidine + CTP -> 4-Amino-2-methyl-5-phosphomethylpyrimidine + CDP + H+  (cytosol)
   Genes: EIY86842_1

3. Hydroxymethylpyrimidine kinase (UTP)
   4-Amino-5-hydroxymethyl-2-methylpyrimidine + UTP -> 4-Amino-2-methyl-5-phosphomethylpyrimidine + H+ + UDP  (cytosol)
   Genes: EIY86842_1

4. Hydroxymethylpyrimidine kinase (GTP)
   4-Amino-5-hydroxymethyl-2-methylpyrimidine + GTP -> 4-Amino-2-methyl-5-phosphomethylpyrimidine + GDP + H+  (cytosol)
   Genes: EIY86842_1

5. Phosphopantothenate-cysteine ligase, EC 6.3.2.5
   D-4'-Phosphopantothenate + CTP + L-Cysteine -> N-((R)-4-Phosphopantothenoyl)-L-cysteine + CDP + H+ + Phosphate  (cytosol)
   Genes: EIY84570_1